One subsystem of 0_base (AuReMe/MeneVal), a genome-scale metabolic model of an organism or community that the file does not name: 3 reactions and 2 genes.
The model file names no subsystems; reactions are grouped by the subsystem or pathway that their identifiers have in BiGG, VMH, KEGG or MetaCyc, so a group may be only a fragment of its pathway.

reaction | equation | compartment | EC | gene rule | PMID
Ornithine--oxo-glutarate aminotransferase | 2-oxoglutarate + L-ornithine <=> L-glutamate-5-semialdehyde + L-glutamate | cytosol | - | c3828 | -
L-glutamate 5-semialdehyde dehydratase (spontaneous) | H2O + H+ + (S)-1-pyrroline-5-carboxylate <=> L-glutamate-5-semialdehyde | cytosol | - | - | -
Pyrroline-5-carboxylate reductase | 2 H+ + (S)-1-pyrroline-5-carboxylate + NAD(P)H => NAD(P)+ + L-proline | cytosol | - | c0493 | -

Subsystem: L-arginine degradation VI (arginase 2 pathway)